SRR9274770.asm1 (Gibbons-Lab/2021_microbiome_course_data): Valine, leucine, and isoleucine metabolism
Organism: an organism or community that the file does not name
20 reactions and 18 genes.
The model file names no subsystems; reactions are grouped by the subsystem or pathway that their identifiers have in BiGG, VMH, KEGG or MetaCyc, so a group may be only a fragment of its pathway.

1. L 3 aminoisobutyrate transaminase
   L-Alanine + (S)-Methylmalonate semialdehyde <=> L-3-Amino-isobutanoate + Pyruvate  (cytosol)
   Genes: k79_83_39

2. 2-aceto-2-hydroxybutanoate synthase, EC 2.2.1.6
   2-Oxobutanoate + H+ + Pyruvate => (S)-2-Aceto-2-hydroxybutanoate + CO2  (cytosol)
   Genes: k79_179_51 or k79_35_96 or (k79_179_51 and k79_35_96)

3. Ketol-acid reductoisomerase (2-Acetolactate), EC 1.1.1.86
   (S)-2-Aceto-2-hydroxybutanoate + H+ + Nicotinamide adenine dinucleotide phosphate - reduced <=> (R)-2,3-Dihydroxy-3-methylpentanoate + Nicotinamide adenine dinucleotide phosphate  (cytosol)
   Genes: k79_35_93

4. Dihydroxy-acid dehydratase (2,3-dihydroxy-3-methylpentanoate), EC 4.2.1.9
   (R)-2,3-Dihydroxy-3-methylpentanoate => (S)-3-Methyl-2-oxopentanoate + H2O  (cytosol)
   Genes: k79_35_97

5. Isoleucine transaminase, EC 2.6.1.42
   2-Oxoglutarate + L-Isoleucine <=> (S)-3-Methyl-2-oxopentanoate + L-Glutamate  (cytosol)
   Genes: k79_166_29

6. Leucine transaminase, EC 2.6.1.42, 2.6.1.6, 2.6.1.67
   2-Oxoglutarate + L-Leucine <=> 4-Methyl-2-oxopentanoate + L-Glutamate  (cytosol)
   Genes: k79_166_29

7. Valine transaminase, EC 2.6.1.42, 2.6.1.6
   2-Oxoglutarate + L-Valine <=> 3-Methyl-2-oxobutanoate + L-Glutamate  (cytosol)
   Genes: k79_166_29 or k79_277_110

8. 2-isopropylmalate synthase, EC 2.3.3.13
   3-Methyl-2-oxobutanoate + Acetyl-CoA + H2O => 3-Carboxy-3-hydroxy-4-methylpentanoate + Coenzyme A + H+  (cytosol)
   Genes: k79_251_83 or k79_251_86

9. 2-isopropylmalate hydratase, EC 4.2.1.33
   2-Isopropylmaleate + H2O <=> 3-Carboxy-3-hydroxy-4-methylpentanoate  (cytosol)
   Genes: k79_251_84 or k79_251_85 or (k79_251_84 and k79_251_85)

10. Acetolactate synthase, EC 2.2.1.6
   H+ + 2 Pyruvate => (S)-2-Acetolactate + CO2  (cytosol)
   Genes: k79_179_51 or k79_35_96 or (k79_179_51 and k79_35_96)

11. Ketol-acid reductoisomerase (2,3-dihydroxy-3-methylbutanoate), EC 1.1.1.383, 1.1.1.86
   (R)-2,3-Dihydroxy-3-methylbutanoate + Nicotinamide adenine dinucleotide phosphate <=> (S)-2-Acetolactate + H+ + Nicotinamide adenine dinucleotide phosphate - reduced  (cytosol)
   Genes: k79_35_93

12. Dihydroxy-acid dehydratase (2,3-dihydroxy-3-methylbutanoate), EC 4.2.1.9
   (R)-2,3-Dihydroxy-3-methylbutanoate => 3-Methyl-2-oxobutanoate + H2O  (cytosol)
   Genes: k79_35_97

13. IBHH
   2 methylbutyraldehyde + Nicotinamide adenine dinucleotide - reduced <=> H+ + Isobutanol + Nicotinamide adenine dinucleotide  (cytosol)
   Genes: k79_92_41

14. 3-isopropylmalate dehydrogenase, EC 1.1.1.85
   3-Carboxy-2-hydroxy-4-methylpentanoate + Nicotinamide adenine dinucleotide => 3-Carboxy-4-methyl-2-oxopentanoate + H+ + Nicotinamide adenine dinucleotide - reduced  (cytosol)
   Genes: k79_251_81 or k79_35_90

15. 2-Oxo-4-methyl-3-carboxypentanoate decarboxylation, EC 1.1.1.85
   3-Carboxy-4-methyl-2-oxopentanoate + H+ => 4-Methyl-2-oxopentanoate + CO2  (cytosol)
   Genes: k79_251_81 or k79_35_90 (can also be spontaneous)

16. 3-isopropylmalate dehydratase, EC 4.2.1.33
   3-Carboxy-2-hydroxy-4-methylpentanoate <=> 2-Isopropylmaleate + H2O  (cytosol)
   Genes: k79_251_84 or k79_251_85 or (k79_251_84 and k79_251_85)

17. Isovaleryl CoA synthetase
   3-Methylbutanoic acid + ATP + Coenzyme A => AMP + Isovaleryl-CoA + Diphosphate  (cytosol)
   Genes: k79_156_32

18. MB2CFO
   Flavin adenine dinucleotide oxidized + 2-methylbutanoyl-CoA => Trans-2-Methylbut-2-enoyl-CoA + Flavin adenine dinucleotide reduced + 4 H+  (cytosol)
   Genes: k79_251_58

19. L-threonine deaminase, EC 4.3.1.19
   L-Threonine => 2-Oxobutanoate + Ammonium  (cytosol)
   Genes: k79_168_31 or k79_255_33 or k79_35_96

20. Isoleucine biosynthesi step i
   2-Oxobutanoate + Hydroxy ethyl Thiamin diphosphate => (S)-2-Aceto-2-hydroxybutanoate + Thiamine diphosphate  (cytosol)
   Genes: k79_35_96